Sulfur relay system - Streptococcus suis YB51 (serotype 3)
KEGG pathway ssuy04122
Organism: Streptococcus suis YB51 (serotype 3) (Prokaryotes > Bacteria > Bacilli > Streptococcus)
Derived from the reference map by orthology, which does not show that the pathway is active here.
Class: Genetic Information Processing > Folding, sorting and degradation

[Interactions and regulation (reference wiring, genes placed by orthology)]
  YB51_4510 [iscS]/YB51_5395 [iscS] activates YB51_4515 [thiI].

[Genes]
  YB51_4510: Cysteine desulfurase [K04487; EC 2.8.1.7]
  YB51_5395: Cysteine desulfurase [K04487; EC 2.8.1.7]
  YB51_9865: tRNA-specific 2-thiouridylase MnmA [K00566; EC 2.8.1.13]
  YB51_4515: tRNA S(4)U 4-thiouridine synthase (former ThiI) [K03151; EC 2.8.1.4]
